# Sulfur cycle - Adlercreutzia equolifaciens
KEGG pathway aeq01320
Organism: Adlercreutzia equolifaciens (Prokaryotes > Bacteria > Actinomycetota > Adlercreutzia)
The steps and any description are KEGG's general ones. This genome's genes are matched to them by orthology.
Class: Pathway map

## Reactions
* Hydrogen sulfide => L-Cysteine. O-Acetyl-L-serine + Hydrogen sulfide <=> L-Cysteine + Acetate (R00897, EC 2.5.1.47). Catalysed by cysteine synthase: AEQU_0409, AEQU_0889.

## Modules complete in this genome
* Cysteine biosynthesis, serine => cysteine (M00021)
